blankName (QuantitativeBiology/ai-hackathon-humangem): Omega-6 fatty acid metabolism
Organism: Homo sapiens
59 reactions and 38 genes.

- H+ + linoleoyl-CoA + NADPH + O2 → gamma-linolenoyl-CoA + 2 H2O + NADP+ in the cytosol. linoleoyl-CoA,ferrocytochrome b5:oxygen oxidoreductase (6,7 cis-dehydrogenating) (EC 1.14.19.3), encoded by FADS2 or FADS1 or FADS3. Rhea 47140; KEGG R03814; MetaNetX MNXR108447.
- gamma-linolenoyl-CoA + H+ + malonyl-CoA → 3-oxo-dihomo-gamma-linolenoyl-CoA + CO2 + CoA in the cytosol. MAR02371 (EC 2.3.1.199), encoded by ELOVL5 or ELOVL1 or ELOVL4 or ELOVL3 or ELOVL7 or ELOVL6 or ELOVL2. PMID 10970790, 10970790. MetaNetX MNXR103788.
- 3-oxo-dihomo-gamma-linolenoyl-CoA + H+ + NADPH → 3(S)-hydroxy-dihomo-gamma-linolenoyl-CoA + NADP+ in the cytosol. MAR02374, no gene assigned.
- 3(S)-hydroxy-dihomo-gamma-linolenoyl-CoA → H2O + trans-2-cis,cis,cis-8,11,14-eicosatetraenoyl-CoA in the cytosol. MAR02376, no gene assigned.
- H+ + NADPH + trans-2-cis,cis,cis-8,11,14-eicosatetraenoyl-CoA → dihomo-gamma-linolenoyl-CoA + NADP+ in the cytosol. MAR02378 (EC 1.3.1.93), encoded by TECR or TECRL. PMID 10970790, 10970790. MetaNetX MNXR103789.
- dihomo-gamma-linolenoyl-CoA + H+ + NADPH + O2 → arachidonyl-CoA + 2 H2O + NADP+ in the cytosol. MAR02380 (EC 1.14.19.-), encoded by FADS2 or FADS1 or FADS3.
- arachidonyl-CoA + H+ + malonyl-CoA → 3-oxo-docosa-7,10,13,16-all-cis-tetraenoyl-CoA + CO2 + CoA in the cytosol. MAR02383 (EC 2.3.1.199), encoded by ELOVL5 or ELOVL1 or ELOVL4 or ELOVL3 or ELOVL7 or ELOVL6 or ELOVL2. PMID 10970790, 10970790. Rhea 36476, 36475; MetaNetX MNXR103807, MNXR119827.
- 3-oxo-docosa-7,10,13,16-all-cis-tetraenoyl-CoA + H+ + NADPH → 3(S)-hydroxy-docosa-7,10,13,16-all-cis-tetraenoyl-CoA + NADP+ in the cytosol. MAR02387 (EC 1.1.1.330), encoded by HSD17B12. PMID 10970790, 10970790. MetaNetX MNXR103808.
- 3(S)-hydroxy-docosa-7,10,13,16-all-cis-tetraenoyl-CoA → (2E,7Z,10Z,13Z,16Z)-docosapentaenoyl-CoA + H2O in the cytosol. MAR02389 (EC 4.2.1.134), encoded by HACD3 or HIGD2A or HACD1 or HACD4 or HACD2. PMID 10970790, 10970790. MetaNetX MNXR103809.
- (2E,7Z,10Z,13Z,16Z)-docosapentaenoyl-CoA + H+ + NADPH → (7Z,10Z,13Z,16Z)-docosatetraenoyl-CoA + NADP+ in the cytosol. MAR02391, no gene assigned. Rhea 39332, 39331.
- (7Z,10Z,13Z,16Z)-docosatetraenoyl-CoA + H+ + NADPH + O2 → (4Z,7Z,10Z,13Z,16Z)-docosapentaenoyl-CoA + 2 H2O + NADP+ in the cytosol. MAR02393, no gene assigned.
- (7Z,10Z,13Z,16Z)-docosatetraenoyl-CoA + H+ + malonyl-CoA → 3-oxo-tetracosa-9,12,15,18-all-cis-tetraenoyl-CoA + CO2 + CoA in the cytosol. MAR02395 (EC 2.3.1.199), encoded by ELOVL5 or ELOVL1 or ELOVL4 or ELOVL3 or ELOVL7 or ELOVL6 or ELOVL2.
- 3-oxo-tetracosa-9,12,15,18-all-cis-tetraenoyl-CoA + H+ + NADPH → 3(S)-hydroxy-tetracosa-12,15,18,21-all-cis-tetraenoyl-CoA + NADP+ in the cytosol. MAR02397 (EC 1.1.1.330), encoded by HSD17B12. PMID 10970790, 10970790. MetaNetX MNXR103810.
- 3(S)-hydroxy-tetracosa-12,15,18,21-all-cis-tetraenoyl-CoA → 2-trans-9,12,15,18-all-cis-tetracosapentaenoyl-CoA + H2O in the cytosol. MAR02399 (EC 4.2.1.134), encoded by HACD3 or HIGD2A or HACD1 or HACD4 or HACD2. PMID 10970790, 10970790. MetaNetX MNXR103811.
- 2-trans-9,12,15,18-all-cis-tetracosapentaenoyl-CoA + H+ + NADPH → (9Z,12Z,15Z,18Z)-tetracosatetraenoyl-CoA + NADP+ in the cytosol. MAR02401 (EC 1.3.1.93), encoded by TECR or TECRL. PMID 10970790, 10970790, 10970790. MetaNetX MNXR103806.
- (9Z,12Z,15Z,18Z)-tetracosatetraenoyl-CoA + H+ + NADPH + O2 → (6Z,9Z,12Z,15Z,18Z)-tetracosapentaenoyl-CoA + 2 H2O + NADP+ in the cytosol. MAR02403, no gene assigned.
- dihomo-gamma-linolenoyl-CoA + H+ + malonyl-CoA → 3-oxo-docosa-cis,cis,cis-10,13,16-trienoyl-CoA + CO2 + CoA in the cytosol. MAR02415 (EC 2.3.1.199), encoded by ELOVL5 or ELOVL1 or ELOVL4 or ELOVL3 or ELOVL7 or ELOVL6 or ELOVL2. PMID 10970790, 10970790. MetaNetX MNXR103816.
- 3-oxo-docosa-cis,cis,cis-10,13,16-trienoyl-CoA + H+ + NADPH → 3(S)-hydroxy-10,13,16-all-cis-docosatrienoyl-CoA + NADP+ in the cytosol. MAR02417 (EC 1.1.1.330), encoded by HSD17B12. PMID 10970790, 10970790. MetaNetX MNXR103817.
- 3(S)-hydroxy-10,13,16-all-cis-docosatrienoyl-CoA → H2O + trans,cis,cis,cis-2,10,13,16-docosatetraenoyl-CoA in the cytosol. MAR02419 (EC 4.2.1.134), encoded by HACD3 or HIGD2A or HACD1 or HACD4 or HACD2. PMID 10970790, 10970790. MetaNetX MNXR103818.
- H+ + NADPH + trans,cis,cis,cis-2,10,13,16-docosatetraenoyl-CoA → 10,13,16-docosatrienoyl-CoA + NADP+ in the cytosol. MAR02421 (EC 1.3.1.93), encoded by TECR or TECRL. PMID 10970790, 10970790. MetaNetX MNXR103819.
- (6Z,9Z,12Z,15Z,18Z)-tetracosapentaenoyl-CoA + FAD → FADH2 + trans-2-all-cis-6,9,12,15,18-tetracosahexaenoyl-CoA in the peroxisome. MAR02408 (EC 1.3.3.6), encoded by ACOX3 or ACOX1. PMID 11734209, 11734209.
- H2O + trans-2-all-cis-6,9,12,15,18-tetracosahexaenoyl-CoA → 3(S)-hydroxy-tetracosa-6,9,12,15,18-all-cis-pentaenoyl-CoA in the peroxisome. MAR02409 (EC 4.2.1.17), encoded by HADHA and EHHADH and ECI1 and ECI2. PMID 11734209, 11734209.
- 3(S)-hydroxy-tetracosa-6,9,12,15,18-all-cis-pentaenoyl-CoA + NAD+ → 3-oxo-all-cis-6,9,12,15,18-tetracosapentaenoyl-CoA + H+ + NADH in the peroxisome. MAR02410 (EC 1.1.1.35, 1.1.1.211), encoded by ACAA1 and EHHADH and HSD17B4. PMID 11734209, 11734209.
- 3-oxo-all-cis-6,9,12,15,18-tetracosapentaenoyl-CoA + CoA → (4Z,7Z,10Z,13Z,16Z)-docosapentaenoyl-CoA + acetyl-CoA in the peroxisome. (4Z,7Z,10Z,13Z,16Z)-docosapentaenoyl-CoA:acetyl-CoA C-acyltransferase (EC 2.3.1.16), encoded by ACAA1 and MYO5B. PMID 11734209, 11734209. KEGG R07953.
- (4Z,7Z,10Z)-hexadecatrienoyl-CoA + acetyl-CoA ⇌ 3-oxo-(6Z,9Z,12Z)-octadecatrienoyl-CoA + CoA in the peroxisome. MAR03469 (EC 2.3.1.16), encoded by ACAA1 and MYO5B. PMID 10407780, 7775433.
- 3(S)-hydroxy-(6Z,9Z,12Z)-octadecatrienoyl-CoA + NAD+ ⇌ 3-oxo-(6Z,9Z,12Z)-octadecatrienoyl-CoA + H+ + NADH in the peroxisome. MAR03468 (EC 1.1.1.35, 1.1.1.211), encoded by ACAA1 and EHHADH and HSD17B4. PMID 10407780, 7775433.
- H+ + linoleoyl-CoA + malonyl-CoA → 3-oxoeicosa-cis,cis-11,14-dienoyl-CoA + CO2 + CoA in the cytosol. MAR02423 (EC 2.3.1.199), encoded by ELOVL5 or ELOVL1 or ELOVL4 or ELOVL3 or ELOVL7 or ELOVL6 or ELOVL2. PMID 10970790, 10970790. MetaNetX MNXR103812.
- 3-oxoeicosa-cis,cis-11,14-dienoyl-CoA + H+ + NADPH → (3S)-hydroxy-eicosa-cis,cis-11,14-dienoyl-CoA + NADP+ in the cytosol. MAR02426 (EC 1.1.1.330), encoded by HSD17B12. PMID 10970790, 10970790. MetaNetX MNXR103813.
- (3S)-hydroxy-eicosa-cis,cis-11,14-dienoyl-CoA → H2O + trans,cis,cis-2,11,14-eicosatrienoyl-CoA in the cytosol. MAR02428 (EC 4.2.1.134), encoded by HACD3 or HIGD2A or HACD1 or HACD4 or HACD2. PMID 10970790, 10970790. MetaNetX MNXR103814.
- H+ + NADPH + trans,cis,cis-2,11,14-eicosatrienoyl-CoA → (11Z,14Z)-eicosadienoyl-CoA + NADP+ in the cytosol. MAR02430 (EC 1.3.1.93), encoded by TECR or TECRL. PMID 10970790, 10970790. MetaNetX MNXR103815.
- (11Z,14Z)-eicosadienoyl-CoA + H+ + malonyl-CoA → 3-oxodocasa-cis,cis-13,16-dienoyl-CoA + CO2 + CoA in the cytosol. MAR02433 (EC 2.3.1.199), encoded by ELOVL5 or ELOVL1 or ELOVL4 or ELOVL3 or ELOVL7 or ELOVL6 or ELOVL2. PMID 10970790, 10970790. MetaNetX MNXR103812.
- 3-oxodocasa-cis,cis-13,16-dienoyl-CoA + H+ + NADPH → (3S)-hydroxy-docasa-cis,cis-13,16-dienoyl-CoA + NADP+ in the cytosol. MAR02434 (EC 1.1.1.330), encoded by HSD17B12. PMID 10970790, 10970790. MetaNetX MNXR103813.
- (3S)-hydroxy-docasa-cis,cis-13,16-dienoyl-CoA → H2O + trans,cis,cis-2,13,16-docasatrienoyl-CoA in the cytosol. MAR02435 (EC 4.2.1.134), encoded by HACD3 or HIGD2A or HACD1 or HACD4 or HACD2. PMID 10970790, 10970790. MetaNetX MNXR103814.
- H+ + NADPH + trans,cis,cis-2,13,16-docasatrienoyl-CoA → (13Z,16Z)-docosadienoyl-CoA + NADP+ in the cytosol. MAR02436 (EC 1.3.1.93), encoded by TECR or TECRL. PMID 10970790, 10970790. MetaNetX MNXR103815.
- arachidonyl-CoA + FAD → 2-trans-cis,cis,cis,cis-4,8,11,14-eicosapentaenoyl-CoA + FADH2 in the mitochondria. MAR03444 (EC 1.3.8.7, 1.3.8.8, 1.3.8.9, 1.3.99.-), encoded by ACADVL or ACADL or ACADM or ACAD9. PMID 10407780, 7775433.
- 2-trans-cis,cis,cis,cis-4,8,11,14-eicosapentaenoyl-CoA → trans-3-cis-5,8,11,14-eicosapentaenoyl-CoA in the mitochondria. MAR03445 (EC 5.3.3.8), encoded by ECI1 or ECI2. PMID 7775433, 10407780, 7775433, 10407780.
- 2-trans-cis,cis,cis,cis-4,8,11,14-eicosapentaenoyl-CoA + H+ + NADPH → NADP+ + trans-3-cis-8,11,14-eicosatetraenoyl-CoA in the mitochondria. MAR03446 (EC 1.3.1.34), encoded by DECR1. PMID 10407780, 7775433.
- trans-3-cis-8,11,14-eicosatetraenoyl-CoA → trans-2-cis,cis,cis-8,11,14-eicosatetraenoyl-CoA in the mitochondria. MAR03447 (EC 5.3.3.8, 5.3.3.-), encoded by ECH1 or ECI1 or ECI2. PMID 10407780, 7775433.
- H2O + trans-2-cis,cis,cis-8,11,14-eicosatetraenoyl-CoA → 3(S)-hydroxy-dihomo-gamma-linolenoyl-CoA in the mitochondria. MAR03449 (EC 4.2.1.17), encoded by HADHA. PMID 7775433, 10407780, 10970790, 10970790.
- 3(S)-hydroxy-dihomo-gamma-linolenoyl-CoA + NAD+ → 3-oxo-dihomo-gamma-linolenoyl-CoA + H+ + NADH in the mitochondria. MAR03450 (EC 1.1.1.35, 1.1.1.211), encoded by HSD17B10 and HADHA and HADH. PMID 7775433, 10407780, 10970790, 10970790.
- dihomo-gamma-linolenoyl-CoA + FAD → FADH2 + trans-2-cis,cis,cis-8,11,14-eicosatetraenoyl-CoA in the mitochondria. MAR03448 (EC 1.3.8.7, 1.3.8.8, 1.3.8.9, 1.3.99.-), encoded by ACADVL or ACADL or ACADM or ACAD9.
- FAD + gamma-linolenoyl-CoA → (2E,6Z,9Z,12Z)-octadecatetraenoyl-CoA + FADH2 in the mitochondria. MAR03452 (EC 1.3.8.7, 1.3.8.8, 1.3.8.9, 1.3.99.-), encoded by ACADVL or ACADL or ACADM or ACAD9. PMID 10407780, 7775433.
- (2E,6Z,9Z,12Z)-octadecatetraenoyl-CoA + H2O → 3(S)-hydroxy-(6Z,9Z,12Z)-octadecatrienoyl-CoA in the mitochondria. MAR03453 (EC 4.2.1.17), encoded by HADHA. PMID 10407780, 7775433.
- 3(S)-hydroxy-(6Z,9Z,12Z)-octadecatrienoyl-CoA + NAD+ ⇌ 3-oxo-(6Z,9Z,12Z)-octadecatrienoyl-CoA + H+ + NADH in the mitochondria. MAR03454 (EC 1.1.1.35, 1.1.1.211), encoded by HSD17B10 and HADHA and HADH. PMID 10407780, 7775433.
- (4Z,7Z,10Z)-hexadecatrienoyl-CoA + acetyl-CoA ⇌ 3-oxo-(6Z,9Z,12Z)-octadecatrienoyl-CoA + CoA in the mitochondria. MAR03455 (EC 2.3.1.16, 1.1.1.211), encoded by HADHA and HADHB and ACAA2. PMID 10407780, 7775433.
- (4Z,7Z,10Z)-hexadecatrienoyl-CoA + O2 → (2E,4Z,7Z,10Z)-hexadecatetraenoyl-CoA + H2O2 in the mitochondria. MAR03456 (EC 1.3.8.7, 1.3.8.8, 1.3.8.9, 1.3.99.-), encoded by ACADVL or ACADL or ACADM or ACAD9. PMID 10407780, 7775433.
- (2E,4Z,7Z,10Z)-hexadecatetraenoyl-CoA + H+ + NADPH ⇌ (3Z,7Z,10Z)-hexadecatrienoyl-CoA + NADP+ in the mitochondria. MAR03457 (EC 1.3.1.34), encoded by DECR1. PMID 10407780, 7775433.
- (3Z,7Z,10Z)-hexadecatrienoyl-CoA → trans,cis,cis-2,7,10-hexadecatrienoyl-CoA in the mitochondria. MAR03458 (EC 5.3.3.8), encoded by ECI1 or ECI2. PMID 10407780, 7775433.
- arachidonyl-CoA + FAD → 2-trans-cis,cis,cis,cis-4,8,11,14-eicosapentaenoyl-CoA + FADH2 in the peroxisome. MAR03459 (EC 1.3.3.6), encoded by ACOX3 or ACOX1. PMID 10407780, 7775433.
- 2-trans-cis,cis,cis,cis-4,8,11,14-eicosapentaenoyl-CoA → trans-3-cis-5,8,11,14-eicosapentaenoyl-CoA in the peroxisome. MAR03460 (EC 5.3.3.8), encoded by HADHA and EHHADH and ECI1 and ECI2. PMID 7775433, 10407780, 7775433, 10407780.
- 2-trans-cis,cis,cis,cis-4,8,11,14-eicosapentaenoyl-CoA + H+ + NADPH → NADP+ + trans-3-cis-8,11,14-eicosatetraenoyl-CoA in the peroxisome. MAR03461 (EC 1.3.1.34), encoded by DECR2. PMID 10407780, 7775433.
- trans-3-cis-8,11,14-eicosatetraenoyl-CoA → trans-2-cis,cis,cis-8,11,14-eicosatetraenoyl-CoA in the peroxisome. MAR03462 (EC 5.3.3.8), encoded by HADHA and EHHADH and ECI1 and ECI2. PMID 10407780, 7775433.
- H2O + trans-2-cis,cis,cis-8,11,14-eicosatetraenoyl-CoA → 3(S)-hydroxy-dihomo-gamma-linolenoyl-CoA in the peroxisome. MAR03463 (EC 4.2.1.17), encoded by HADHA and EHHADH and ECI1 and ECI2. PMID 7775433, 10407780, 10970790, 10970790.
- 3(S)-hydroxy-dihomo-gamma-linolenoyl-CoA + NAD+ → 3-oxo-dihomo-gamma-linolenoyl-CoA + H+ + NADH in the peroxisome. MAR03464 (EC 1.1.1.35, 1.1.1.211), encoded by ACAA1 and EHHADH and HSD17B4. PMID 7775433, 10407780, 10970790, 10970790.
- FAD + gamma-linolenoyl-CoA → (2E,6Z,9Z,12Z)-octadecatetraenoyl-CoA + FADH2 in the peroxisome. MAR03466 (EC 1.3.3.6), encoded by ACOX3 or ACOX1. PMID 10407780, 7775433.
- (2E,6Z,9Z,12Z)-octadecatetraenoyl-CoA + H2O → 3(S)-hydroxy-(6Z,9Z,12Z)-octadecatrienoyl-CoA in the peroxisome. MAR03467 (EC 4.2.1.17), encoded by HADHA and EHHADH and ECI1 and ECI2. PMID 10407780, 7775433.
- (4Z,7Z,10Z)-hexadecatrienoyl-CoA + FAD → (2E,4Z,7Z,10Z)-hexadecatetraenoyl-CoA + FADH2 in the peroxisome. MAR03470 (EC 1.3.3.6), encoded by ACOX3 or ACOX1. PMID 10407780, 7775433.
- (2E,4Z,7Z,10Z)-hexadecatetraenoyl-CoA + H+ + NADPH ⇌ (3Z,7Z,10Z)-hexadecatrienoyl-CoA + NADP+ in the peroxisome. MAR03471 (EC 1.3.1.34), encoded by DECR2. PMID 10407780, 7775433.
- (3Z,7Z,10Z)-hexadecatrienoyl-CoA → trans,cis,cis-2,7,10-hexadecatrienoyl-CoA in the peroxisome. MAR03472 (EC 5.3.3.8), encoded by HADHA and EHHADH and ECI1 and ECI2. PMID 10407780, 7775433.

Genes: FADS2, FADS1, FADS3, ELOVL5, ELOVL1, ELOVL4, ELOVL3, ELOVL7, ELOVL6, ELOVL2, TECR, TECRL, HSD17B12, HACD3, HIGD2A, HACD1, HACD4, HACD2, ACOX3, ACOX1, HADHA, EHHADH, ECI1, ECI2, ACAA1, HSD17B4, MYO5B, ACADVL, ACADL, ACADM, ACAD9, DECR1, ECH1, HSD17B10, HADH, HADHB, ACAA2, DECR2